One subsystem of AGORA2 Escherichia coli 99 0670, a genome-scale metabolic model of Escherichia coli 99 0670, version 2.01: 1140 reactions (part 4 of 6).

- glycine betaine [extracellular space] <-> glycine betaine [periplasm]. glycine betaine diffusion extracellular to periplasm, no gene assigned.
- ATP [cytosol] + glycine betaine [periplasm] + H2O [cytosol] -> ADP [cytosol] + glycine betaine [cytosol] + H+ [cytosol] + phosphate [cytosol]. Glycine betaine transport via ABC system, periplasmatic, no gene assigned.
- glycine betaine [periplasm] + H+ [periplasm] <-> glycine betaine [cytosol] + H+ [cytosol]. Glycine betaine transport via proton symport, reversible, periplasmatic, no gene assigned.
- Glycerol 3-phosphate [extracellular space] <-> Glycerol 3-phosphate [periplasm]. Glycerol 3-phosphate diffusion extracellular to periplasm, no gene assigned.
- ATP [cytosol] + Glycerol 3-phosphate [periplasm] + H2O [cytosol] -> ADP [cytosol] + Glycerol 3-phosphate [cytosol] + H+ [cytosol] + phosphate [cytosol]. sn-Glycerol 3-phosphate transport via ABC system, periplasmatic (EC 3.6.3.20), no gene assigned.
- Glycerol 3-phosphate [periplasm] + H+ [periplasm] -> Glycerol 3-phosphate [cytosol] + H+ [cytosol]. glycerol-3-phosphate transport in via proton symport irreversible, periplasmatic, no gene assigned.
- Gly-Cys [extracellular space] <-> Gly-Cys [periplasm]. Gly-Cys diffusion extracellular to periplasm, no gene assigned.
- ATP [cytosol] + Gly-Cys [periplasm] + H2O [cytosol] -> ADP [cytosol] + Gly-Cys [cytosol] + H+ [cytosol] + phosphate [cytosol]. Gly-Cys ABC transporter, periplasmatic, no gene assigned.
- Glycerol [extracellular space] <-> Glycerol [periplasm]. Glycerol diffusion extracellular to periplasm, no gene assigned.
- Glycerol [cytosol] <-> Glycerol [periplasm]. Glycerol Transport via Channel, periplasmatic, no gene assigned.
- Glycyl-L-glutamine [extracellular space] <-> Glycyl-L-glutamine [periplasm]. Glycyl-L-glutamine diffusion extracellular to periplasm, no gene assigned.
- ATP [cytosol] + Glycyl-L-glutamine [periplasm] + H2O [cytosol] -> ADP [cytosol] + Glycyl-L-glutamine [cytosol] + H+ [cytosol] + phosphate [cytosol]. Glycyl-L-glutamine transport via ABC system, periplasmatic, no gene assigned.
- Glycyl-L-glutamate [extracellular space] <-> Glycyl-L-glutamate [periplasm]. Glycyl-L-glutamate diffusion extracellular to periplasm, no gene assigned.
- ATP [cytosol] + Glycyl-L-glutamate [periplasm] + H2O [cytosol] -> ADP [cytosol] + Glycyl-L-glutamate [cytosol] + H+ [cytosol] + phosphate [cytosol]. Glycyl-L-glutamate transport via ABC system, periplasmatic, no gene assigned.
- Glycylleucine [extracellular space] <-> Glycylleucine [periplasm]. Glycylleucine diffusion extracellular to periplasm, no gene assigned.
- Glycylleucine [periplasm] + H+ [periplasm] -> Glycylleucine [cytosol] + H+ [cytosol]. Transport of Glycylleucine by the Apical Pept1 Amino Acid Transporters, periplasmatic, no gene assigned.
- Glycyl-L-methionine [extracellular space] <-> Glycyl-L-methionine [periplasm]. Glycyl-L-methionine diffusion extracellular to periplasm, no gene assigned.
- ATP [cytosol] + Glycyl-L-methionine [periplasm] + H2O [cytosol] -> ADP [cytosol] + Glycyl-L-methionine [cytosol] + H+ [cytosol] + phosphate [cytosol]. Glycyl-L-methionine transport via ABC system, periplasmatic, no gene assigned.
- Glycylphenylalanine [extracellular space] <-> Glycylphenylalanine [periplasm]. Glycylphenylalanine diffusion extracellular to periplasm, no gene assigned.
- ATP [cytosol] + Glycylphenylalanine [periplasm] + H2O [cytosol] -> ADP [cytosol] + Glycylphenylalanine [cytosol] + H+ [cytosol] + phosphate [cytosol]. Glycyl-L-phenylalanine transport via ABC system, periplasmatic, no gene assigned.
- Glycylproline [extracellular space] <-> Glycylproline [periplasm]. Glycylproline diffusion extracellular to periplasm, no gene assigned.
- ATP [cytosol] + Glycylproline [periplasm] + H2O [cytosol] -> ADP [cytosol] + Glycylproline [cytosol] + H+ [cytosol] + phosphate [cytosol]. Glycyl-L-proline transport via ABC system, periplasmatic, no gene assigned.
- Glycyl-L-tyrosine [extracellular space] <-> Glycyl-L-tyrosine [periplasm]. Glycyl-L-tyrosine diffusion extracellular to periplasm, no gene assigned.
- ATP [cytosol] + Glycyl-L-tyrosine [periplasm] + H2O [cytosol] -> ADP [cytosol] + Glycyl-L-tyrosine [cytosol] + H+ [cytosol] + phosphate [cytosol]. Glycyl-L-tyrosine transport via ABC system, periplasmatic, no gene assigned.
- Glycine [extracellular space] <-> Glycine [periplasm]. Glycine diffusion extracellular to periplasm, no gene assigned.
- Glycine [periplasm] + H+ [periplasm] <-> Glycine [cytosol] + H+ [cytosol]. Glycine Reversible Transport via Proton Symport, periplasmatic, no gene assigned.
- Gemfibrozil 1-O-Beta-Glucuronide [extracellular space] <-> Gemfibrozil 1-O-Beta-Glucuronide [periplasm]. Gemfibrozil 1-O-Beta-Glucuronide diffusion extracellular to periplasm, no gene assigned.
- Gemfibrozil 1-O-Beta-Glucuronide [periplasm] + H+ [periplasm] -> Gemfibrozil 1-O-Beta-Glucuronide [cytosol] + H+ [cytosol]. Glucuronate transport in via proton symport Gemfibrozil 1-O-Beta-Glucuronide, periplasmatic, no gene assigned.
- M3 Glucuronide [extracellular space] <-> M3 Glucuronide [periplasm]. M3 Glucuronide diffusion extracellular to periplasm, no gene assigned.
- M3 Glucuronide [periplasm] + H+ [periplasm] -> M3 Glucuronide [cytosol] + H+ [cytosol]. Glucuronate transport in via proton symport M3 Glucuronide, periplasmatic, no gene assigned.
- Gemfibrozil M3 (Benzoic Acid Metabolite) [cytosol] -> Gemfibrozil M3 (Benzoic Acid Metabolite) [periplasm]. beta-glucuronidase reaction product export Gemfibrozil M3 (Benzoic Acid Metabolite), periplasmatic, no gene assigned.
- Gemfibrozil M3 (Benzoic Acid Metabolite) [extracellular space] <-> Gemfibrozil M3 (Benzoic Acid Metabolite) [periplasm]. Gemfibrozil M3 (Benzoic Acid Metabolite) diffusion extracellular to periplasm, no gene assigned.
- M2 Glucuronide [extracellular space] <-> M2 Glucuronide [periplasm]. M2 Glucuronide diffusion extracellular to periplasm, no gene assigned.
- M2 Glucuronide [periplasm] + H+ [periplasm] -> M2 Glucuronide [cytosol] + H+ [cytosol]. Glucuronate transport in via proton symport M2 Glucuronide, periplasmatic, no gene assigned.
- Gemfibrozil M2 (Benzyl Alcohol Metabolite) [cytosol] -> Gemfibrozil M2 (Benzyl Alcohol Metabolite) [periplasm]. beta-glucuronidase reaction product export Gemfibrozil M2 (Benzyl Alcohol Metabolite), periplasmatic, no gene assigned.
- Gemfibrozil M2 (Benzyl Alcohol Metabolite) [extracellular space] <-> Gemfibrozil M2 (Benzyl Alcohol Metabolite) [periplasm]. Gemfibrozil M2 (Benzyl Alcohol Metabolite) diffusion extracellular to periplasm, no gene assigned.
- M1 Glucuronide [extracellular space] <-> M1 Glucuronide [periplasm]. M1 Glucuronide diffusion extracellular to periplasm, no gene assigned.
- M1 Glucuronide [periplasm] + H+ [periplasm] -> M1 Glucuronide [cytosol] + H+ [cytosol]. Glucuronate transport in via proton symport M1 Glucuronide, periplasmatic, no gene assigned.
- Gemfibrozil M1 (4-Ring Hydroxylated Metabolite) [cytosol] -> Gemfibrozil M1 (4-Ring Hydroxylated Metabolite) [periplasm]. beta-glucuronidase reaction product export Gemfibrozil M1 (4-Ring Hydroxylated Metabolite), periplasmatic, no gene assigned.
- Gemfibrozil M1 (4-Ring Hydroxylated Metabolite) [extracellular space] <-> Gemfibrozil M1 (4-Ring Hydroxylated Metabolite) [periplasm]. Gemfibrozil M1 (4-Ring Hydroxylated Metabolite) diffusion extracellular to periplasm, no gene assigned.
- Gemfibrozil [cytosol] -> Gemfibrozil [periplasm]. beta-glucuronidase reaction product export Gemfibrozil, periplasmatic, no gene assigned.
- Gemfibrozil [extracellular space] <-> Gemfibrozil [periplasm]. Gemfibrozil diffusion extracellular to periplasm, no gene assigned.
- Guanosine [extracellular space] <-> Guanosine [periplasm]. Guanosine diffusion extracellular to periplasm, no gene assigned.
- Guanosine [periplasm] + H+ [periplasm] <-> Guanosine [cytosol] + H+ [cytosol]. Guanosine Transport in via Proton Symport Reversible, periplasmatic, no gene assigned.
- glucuronide-thiomethyl-acetaminophen conjugate [extracellular space] <-> glucuronide-thiomethyl-acetaminophen conjugate [periplasm]. glucuronide-thiomethyl-acetaminophen conjugate diffusion extracellular to periplasm, no gene assigned.
- glucuronide-thiomethyl-acetaminophen conjugate [periplasm] + H+ [periplasm] -> glucuronide-thiomethyl-acetaminophen conjugate [cytosol] + H+ [cytosol]. Glucuronate transport in via proton symport glucuronide-thiomethyl-acetaminophen conjugate, periplasmatic, no gene assigned.
- H2O [extracellular space] <-> H2O [periplasm]. Water diffusion extracellular to periplasm, no gene assigned.
- H2O [periplasm] <-> H2O [cytosol]. H2O Transport via Diffusion, periplasmatic, no gene assigned.
- Hydrogen [cytosol] <-> Hydrogen [periplasm]. hydrogen transport, periplasmatic, no gene assigned.
- Hydrogen [extracellular space] <-> Hydrogen [periplasm]. Hydrogen diffusion extracellular to periplasm, no gene assigned.
- Hexadecanoate (n-C16:0) [extracellular space] <-> Hexadecanoate (n-C16:0) [periplasm]. Hexadecanoate (n-C16:0) diffusion extracellular to periplasm, no gene assigned.
- H+ [periplasm] + Hexadecanoate (n-C16:0) [periplasm] -> H+ [cytosol] + Hexadecanoate (n-C16:0) [cytosol]. Hexadecanoate transport via proton symport, periplasmatic, no gene assigned.
- hexanesulfonate [extracellular space] <-> hexanesulfonate [periplasm]. hexanesulfonate diffusion extracellular to periplasm, no gene assigned.
- ATP [cytosol] + H2O [cytosol] + hexanesulfonate [periplasm] -> ADP [cytosol] + H+ [cytosol] + hexanesulfonate [cytosol] + phosphate [cytosol]. hexanesulfonate transport via ABC system, periplasmatic, no gene assigned.
- ATP [cytosol] + H2O [cytosol] + Hg2+ [cytosol] -> ADP [cytosol] + H+ [cytosol] + Hg2+ [periplasm] + phosphate [cytosol]. Mercury (Hg+2) ABC transporter, periplasmatic, no gene assigned.
- Hg2+ [extracellular space] <-> Hg2+ [periplasm]. Hg2+ diffusion extracellular to periplasm, no gene assigned.
- L-histidine [extracellular space] <-> L-histidine [periplasm]. L-histidine diffusion extracellular to periplasm, no gene assigned.
- L-histidine [cytosol] <-> L-histidine [periplasm]. Transport of L-Histidine by Y+ Transporter, periplasmatic, no gene assigned.
- ATP [cytosol] + H2O [cytosol] + L-histidine [periplasm] -> ADP [cytosol] + H+ [cytosol] + L-histidine [cytosol] + phosphate [cytosol]. L-histidine transport via ABC system, periplasmatic (EC 3.6.3.21), no gene assigned.
- H+ [periplasm] + L-histidine [periplasm] -> H+ [cytosol] + L-histidine [cytosol]. L histidine transport in via proton symport, periplasmatic, no gene assigned.
- Hesperetin 3,7-Diglucuronide [extracellular space] <-> Hesperetin 3,7-Diglucuronide [periplasm]. Hesperetin 3,7-Diglucuronide diffusion extracellular to periplasm, no gene assigned.
- H+ [periplasm] + Hesperetin 3,7-Diglucuronide [periplasm] -> H+ [cytosol] + Hesperetin 3,7-Diglucuronide [cytosol]. Glucuronate transport in via proton symport Hesperetin 3 7-Diglucuronide, periplasmatic, no gene assigned.
- Hesperetin 3-O-Glucuronide 7-Sulfate [extracellular space] <-> Hesperetin 3-O-Glucuronide 7-Sulfate [periplasm]. Hesperetin 3-O-Glucuronide 7-Sulfate diffusion extracellular to periplasm, no gene assigned.
- H+ [periplasm] + Hesperetin 3-O-Glucuronide 7-Sulfate [periplasm] -> H+ [cytosol] + Hesperetin 3-O-Glucuronide 7-Sulfate [cytosol]. Glucuronate transport in via proton symport Hesperetin 3-O-Glucuronide 7-Sulfate, periplasmatic, no gene assigned.
- Hesperetin 3-O-Glucuronide (Aglycone Of Hesperidin) [extracellular space] <-> Hesperetin 3-O-Glucuronide (Aglycone Of Hesperidin) [periplasm]. Hesperetin 3-O-Glucuronide (Aglycone Of Hesperidin) diffusion extracellular to periplasm, no gene assigned.
- H+ [periplasm] + Hesperetin 3-O-Glucuronide (Aglycone Of Hesperidin) [periplasm] -> H+ [cytosol] + Hesperetin 3-O-Glucuronide (Aglycone Of Hesperidin) [cytosol]. Glucuronate transport in via proton symport Hesperetin 3-O-Glucuronide (Aglycone Of Hesperidin), periplasmatic, no gene assigned.
- Hesperetin 3-O-Glucuronide (Aglycone Of Hesperidin) [cytosol] -> Hesperetin 3-O-Glucuronide (Aglycone Of Hesperidin) [periplasm]. beta-glucuronidase reaction product export Hesperetin 3-O-Glucuronide (Aglycone Of Hesperidin), periplasmatic, no gene assigned.
- Hesperetin 3-O-Sulfate [cytosol] -> Hesperetin 3-O-Sulfate [periplasm]. beta-glucuronidase reaction product export Hesperetin 3-O-Sulfate, periplasmatic, no gene assigned.
- Hesperetin 3-O-Sulfate [extracellular space] <-> Hesperetin 3-O-Sulfate [periplasm]. Hesperetin 3-O-Sulfate diffusion extracellular to periplasm, no gene assigned.
- Hesperetin 7-O-Glucuronide 3-Sulfate [extracellular space] <-> Hesperetin 7-O-Glucuronide 3-Sulfate [periplasm]. Hesperetin 7-O-Glucuronide 3-Sulfate diffusion extracellular to periplasm, no gene assigned.
- H+ [periplasm] + Hesperetin 7-O-Glucuronide 3-Sulfate [periplasm] -> H+ [cytosol] + Hesperetin 7-O-Glucuronide 3-Sulfate [cytosol]. Glucuronate transport in via proton symport Hesperetin 7-O-Glucuronide 3-Sulfate, periplasmatic, no gene assigned.
- Hesperetin 7-O-Glucuronide (Aglycone Of Hesperidin) [extracellular space] <-> Hesperetin 7-O-Glucuronide (Aglycone Of Hesperidin) [periplasm]. Hesperetin 7-O-Glucuronide (Aglycone Of Hesperidin) diffusion extracellular to periplasm, no gene assigned.
- H+ [periplasm] + Hesperetin 7-O-Glucuronide (Aglycone Of Hesperidin) [periplasm] -> H+ [cytosol] + Hesperetin 7-O-Glucuronide (Aglycone Of Hesperidin) [cytosol]. Glucuronate transport in via proton symport Hesperetin 7-O-Glucuronide (Aglycone Of Hesperidin), periplasmatic, no gene assigned.
- Hesperetin 7-O-Glucuronide (Aglycone Of Hesperidin) [cytosol] -> Hesperetin 7-O-Glucuronide (Aglycone Of Hesperidin) [periplasm]. beta-glucuronidase reaction product export Hesperetin 7-O-Glucuronide (Aglycone Of Hesperidin), periplasmatic, no gene assigned.
- Hesperetin 7-O-Sulfate [cytosol] -> Hesperetin 7-O-Sulfate [periplasm]. beta-glucuronidase reaction product export Hesperetin 7-O-Sulfate, periplasmatic, no gene assigned.
- Hesperetin 7-O-Sulfate [extracellular space] <-> Hesperetin 7-O-Sulfate [periplasm]. Hesperetin 7-O-Sulfate diffusion extracellular to periplasm, no gene assigned.
- Hesperetin [cytosol] -> Hesperetin [periplasm]. beta-glucuronidase reaction product export Hesperetin, periplasmatic, no gene assigned.
- Hesperetin [extracellular space] <-> Hesperetin [periplasm]. Hesperetin diffusion extracellular to periplasm, no gene assigned.
- Hypoxanthine [extracellular space] <-> Hypoxanthine [periplasm]. Hypoxanthine diffusion extracellular to periplasm, no gene assigned.
- Hypoxanthine [periplasm] -> Hypoxanthine [cytosol]. Hypoxanthine transport irreversible, periplasmatic, no gene assigned.
- H+ [extracellular space] <-> H+ [periplasm]. proton diffusion extracellular to periplasm, no gene assigned.
- ibuprofen acyl glucuronide [extracellular space] <-> ibuprofen acyl glucuronide [periplasm]. ibuprofen acyl glucuronide diffusion extracellular to periplasm, no gene assigned.
- H+ [periplasm] + ibuprofen acyl glucuronide [periplasm] -> H+ [cytosol] + ibuprofen acyl glucuronide [cytosol]. Glucuronate transport in via proton symport ibuprofen acyl glucuronide, periplasmatic, no gene assigned.
- ibuprofen-S [cytosol] -> ibuprofen-S [periplasm]. beta-glucuronidase reaction product export ibuprofen-S, periplasmatic, no gene assigned.
- ibuprofen-S [extracellular space] <-> ibuprofen-S [periplasm]. ibuprofen-S diffusion extracellular to periplasm, no gene assigned.
- L-Idonate [extracellular space] <-> L-Idonate [periplasm]. L-Idonate diffusion extracellular to periplasm, no gene assigned.
- H+ [periplasm] + L-Idonate [periplasm] <-> H+ [cytosol] + L-Idonate [cytosol]. L-idonate transport via proton symport, reversible, periplasmatic (EC 3.6.3), no gene assigned.
- L-isoleucine [extracellular space] <-> L-isoleucine [periplasm]. L-isoleucine diffusion extracellular to periplasm, no gene assigned.
- ATP [cytosol] + H2O [cytosol] + L-isoleucine [periplasm] -> ADP [cytosol] + H+ [cytosol] + L-isoleucine [cytosol] + phosphate [cytosol]. L-isoleucine transport via ABC system, periplasmatic, no gene assigned.
- H+ [periplasm] + L-isoleucine [periplasm] <-> H+ [cytosol] + L-isoleucine [cytosol]. L-isoleucine reversible transport via proton symport, periplasmatic, no gene assigned.
- Indomethacin Glucuronide [extracellular space] <-> Indomethacin Glucuronide [periplasm]. Indomethacin Glucuronide diffusion extracellular to periplasm, no gene assigned.
- H+ [periplasm] + Indomethacin Glucuronide [periplasm] -> H+ [cytosol] + Indomethacin Glucuronide [cytosol]. Glucuronate transport in via proton symport Indomethacin Glucuronide, periplasmatic, no gene assigned.
- Indomethacin [cytosol] -> Indomethacin [periplasm]. beta-glucuronidase reaction product export Indomethacin, periplasmatic, no gene assigned.
- Indomethacin [extracellular space] <-> Indomethacin [periplasm]. Indomethacin diffusion extracellular to periplasm, no gene assigned.
- indole-3-acetate [extracellular space] <-> indole-3-acetate [periplasm]. indole-3-acetate diffusion extracellular to periplasm, no gene assigned.
- H+ [periplasm] + indole-3-acetate [periplasm] <-> H+ [cytosol] + indole-3-acetate [cytosol]. Indole-3-acetate transport in via proton symport reversible, periplasmatic, no gene assigned.
- Indole [extracellular space] <-> Indole [periplasm]. Indole diffusion extracellular to periplasm, no gene assigned.
- H+ [periplasm] + Indole [periplasm] <-> H+ [cytosol] + Indole [cytosol]. Indole transport via proton symport, reversible, periplasmatic, no gene assigned.
- Inosine [extracellular space] <-> Inosine [periplasm]. Inosine diffusion extracellular to periplasm, no gene assigned.
- H+ [periplasm] + Inosine [periplasm] <-> H+ [cytosol] + Inosine [cytosol]. Inosine Transport in via Proton Symport, Reversible, periplasmatic, no gene assigned.
- Indanyl Glucuronide M1 [extracellular space] <-> Indanyl Glucuronide M1 [periplasm]. Indanyl Glucuronide M1 diffusion extracellular to periplasm, no gene assigned.
- H+ [periplasm] + Indanyl Glucuronide M1 [periplasm] -> H+ [cytosol] + Indanyl Glucuronide M1 [cytosol]. Glucuronate transport in via proton symport Indanyl Glucuronide M1, periplasmatic, no gene assigned.
- Indinavir [cytosol] -> Indinavir [periplasm]. beta-glucuronidase reaction product export Indinavir, periplasmatic, no gene assigned.
- Indinavir [extracellular space] <-> Indinavir [periplasm]. Indinavir diffusion extracellular to periplasm, no gene assigned.
- Isethionic acid [extracellular space] <-> Isethionic acid [periplasm]. Isethionic acid diffusion extracellular to periplasm, no gene assigned.
- ATP [cytosol] + H2O [cytosol] + Isethionic acid [periplasm] -> ADP [cytosol] + H+ [cytosol] + Isethionic acid [cytosol] + phosphate [cytosol]. isethionate transport via ABC system, periplasmatic, no gene assigned.
- Isoniazid [extracellular space] <-> Isoniazid [periplasm]. Isoniazid diffusion extracellular to periplasm, no gene assigned.
- Isoniazid [periplasm] <-> Isoniazid [cytosol]. Isoniazid permease, periplasmatic, no gene assigned.
- Isosorbide 5-Mononitrate 2-Beta-D-Glucuronide [extracellular space] <-> Isosorbide 5-Mononitrate 2-Beta-D-Glucuronide [periplasm]. Isosorbide 5-Mononitrate 2-Beta-D-Glucuronide diffusion extracellular to periplasm, no gene assigned.
- H+ [periplasm] + Isosorbide 5-Mononitrate 2-Beta-D-Glucuronide [periplasm] -> H+ [cytosol] + Isosorbide 5-Mononitrate 2-Beta-D-Glucuronide [cytosol]. Glucuronate transport in via proton symport Isosorbide 5-Mononitrate 2-Beta-D-Glucuronide, periplasmatic, no gene assigned.
- Isosorbide 5-Mononitrate [cytosol] -> Isosorbide 5-Mononitrate [periplasm]. beta-glucuronidase reaction product export Isosorbide 5-Mononitrate, periplasmatic, no gene assigned.
- Isosorbide 5-Mononitrate [extracellular space] <-> Isosorbide 5-Mononitrate [periplasm]. Isosorbide 5-Mononitrate  diffusion extracellular to periplasm, no gene assigned.
- Ketoprofen Glucuronide [extracellular space] <-> Ketoprofen Glucuronide [periplasm]. Ketoprofen Glucuronide diffusion extracellular to periplasm, no gene assigned.
- H+ [periplasm] + Ketoprofen Glucuronide [periplasm] -> H+ [cytosol] + Ketoprofen Glucuronide [cytosol]. Glucuronate transport in via proton symport Ketoprofen Glucuronide, periplasmatic, no gene assigned.
- Ketoprofen (2-(3-Benzoylphenyl)Propionic Acid) [cytosol] -> Ketoprofen (2-(3-Benzoylphenyl)Propionic Acid) [periplasm]. beta-glucuronidase reaction product export Ketoprofen (2-(3-Benzoylphenyl)Propionic Acid), periplasmatic, no gene assigned.
- Ketoprofen (2-(3-Benzoylphenyl)Propionic Acid) [extracellular space] <-> Ketoprofen (2-(3-Benzoylphenyl)Propionic Acid) [periplasm]. Ketoprofen (2-(3-Benzoylphenyl)Propionic Acid) diffusion extracellular to periplasm, no gene assigned.
- potassium [extracellular space] <-> potassium [periplasm]. potassium diffusion extracellular to periplasm, no gene assigned.
- potassium [periplasm] <-> potassium [cytosol]. potassium transport via uniport reversible (facilitated diffusion), periplasmatic, no gene assigned.
- H+ [periplasm] + potassium [cytosol] -> H+ [cytosol] + potassium [periplasm]. potassium proton antiporter irreversible, periplasmatic, no gene assigned.
- Lactulose [extracellular space] <-> Lactulose [periplasm]. Lactulose diffusion extracellular to periplasm, no gene assigned.
- H+ [periplasm] + Lactulose [periplasm] <-> H+ [cytosol] + Lactulose [cytosol]. Lactulose transport via proton symport, periplasmatic, no gene assigned.
- D-lactate [extracellular space] <-> D-lactate [periplasm]. D-lactate diffusion extracellular to periplasm, no gene assigned.
- H+ [periplasm] + D-lactate [periplasm] <-> H+ [cytosol] + D-lactate [cytosol]. D-Lactate Transport via Proton Symport, periplasmatic, no gene assigned.
- L-lactate [extracellular space] <-> L-lactate [periplasm]. L-lactate diffusion extracellular to periplasm, no gene assigned.
- H+ [periplasm] + L-lactate [periplasm] <-> H+ [cytosol] + L-lactate [cytosol]. L-Lactate Reversible Transport via Proton Symport, periplasmatic, no gene assigned.
- Lactose [extracellular space] <-> Lactose [periplasm]. Lactose diffusion extracellular to periplasm, no gene assigned.
- ATP [cytosol] + H2O [cytosol] + Lactose [periplasm] -> ADP [cytosol] + H+ [cytosol] + Lactose [cytosol] + phosphate [cytosol]. lactose transport via ABC system (import), periplasmatic, no gene assigned.
- H+ [periplasm] + Lactose [periplasm] <-> H+ [cytosol] + Lactose [cytosol]. Lactose transport via proton symport, periplasmatic, no gene assigned.
- L-cysteate(1-) [extracellular space] <-> L-cysteate(1-) [periplasm]. L-cysteate(1-) diffusion extracellular to periplasm, no gene assigned.
- L-cysteate(1-) [periplasm] + ATP [cytosol] + H2O [cytosol] -> L-cysteate(1-) [cytosol] + ADP [cytosol] + H+ [cytosol] + phosphate [cytosol]. L-cysteate transport via ABC system, periplasmatic, no gene assigned.
- L-leucine [extracellular space] <-> L-leucine [periplasm]. L-leucine diffusion extracellular to periplasm, no gene assigned.
- ATP [cytosol] + H2O [cytosol] + L-leucine [periplasm] -> ADP [cytosol] + H+ [cytosol] + L-leucine [cytosol] + phosphate [cytosol]. L-leucine transport via ABC system, periplasmatic, no gene assigned.
- H+ [periplasm] + L-leucine [periplasm] <-> H+ [cytosol] + L-leucine [cytosol]. L-leucine reversible transport via proton symport, periplasmatic, no gene assigned.
- Losartan-E3174/ losartan-M6 [cytosol] -> Losartan-E3174/ losartan-M6 [periplasm]. beta-glucuronidase reaction product export Losartan-E3174/ losartan-M6, periplasmatic, no gene assigned.
- Losartan-E3174/ losartan-M6 [extracellular space] <-> Losartan-E3174/ losartan-M6 [periplasm]. Losartan-E3174/ losartan-M6 diffusion extracellular to periplasm, no gene assigned.
- Losartan-N1-glucuronide [extracellular space] <-> Losartan-N1-glucuronide [periplasm]. Losartan-N1-glucuronide diffusion extracellular to periplasm, no gene assigned.
- H+ [periplasm] + Losartan-N1-glucuronide [periplasm] -> H+ [cytosol] + Losartan-N1-glucuronide [cytosol]. Glucuronate transport in via proton symport Losartan-N1-glucuronide, periplasmatic, no gene assigned.
- Losartan-M4 (glucuronide derivative) [extracellular space] <-> Losartan-M4 (glucuronide derivative) [periplasm]. Losartan-M4 (glucuronide derivative) diffusion extracellular to periplasm, no gene assigned.
- H+ [periplasm] + Losartan-M4 (glucuronide derivative) [periplasm] -> H+ [cytosol] + Losartan-M4 (glucuronide derivative) [cytosol]. Glucuronate transport in via proton symport Losartan-M4 (glucuronide derivative), periplasmatic, no gene assigned.
- Losartan-N2-glucuronide / Losartan-M7 [extracellular space] <-> Losartan-N2-glucuronide / Losartan-M7 [periplasm]. Losartan-N2-glucuronide / Losartan-M7 diffusion extracellular to periplasm, no gene assigned.
- H+ [periplasm] + Losartan-N2-glucuronide / Losartan-M7 [periplasm] -> H+ [cytosol] + Losartan-N2-glucuronide / Losartan-M7 [cytosol]. Glucuronate transport in via proton symport Losartan-N2-glucuronide / Losartan-M7, periplasmatic, no gene assigned.
- Losartan [cytosol] -> Losartan [periplasm]. beta-glucuronidase reaction product export Losartan, periplasmatic, no gene assigned.
- Losartan [extracellular space] <-> Losartan [periplasm]. Losartan diffusion extracellular to periplasm, no gene assigned.
- Glycodeoxycholic Acid [extracellular space] <-> Glycodeoxycholic Acid [periplasm]. Glycodeoxycholic Acid diffusion extracellular to periplasm, no gene assigned.
- Maltohexaose [extracellular space] <-> Maltohexaose [periplasm]. Maltohexaose diffusion extracellular to periplasm, no gene assigned.
- ATP [cytosol] + H2O [cytosol] + Maltohexaose [periplasm] -> ADP [cytosol] + H+ [cytosol] + Maltohexaose [cytosol] + phosphate [cytosol]. maltohexaose transport via ABC system, periplasmatic, no gene assigned.
- maltotriose [extracellular space] <-> maltotriose [periplasm]. maltotriose diffusion extracellular to periplasm, no gene assigned.
- ATP [cytosol] + H2O [cytosol] + maltotriose [periplasm] -> ADP [cytosol] + H+ [cytosol] + maltotriose [cytosol] + phosphate [cytosol]. Maltotriose transport via ABC system, periplasmatic (EC 3.6.3), no gene assigned.
- Maltose [extracellular space] <-> Maltose [periplasm]. Maltose diffusion extracellular to periplasm, no gene assigned.
- ATP [cytosol] + H2O [cytosol] + Maltose [periplasm] -> ADP [cytosol] + H+ [cytosol] + Maltose [cytosol] + phosphate [cytosol]. maltose transport via ABC system, periplasmatic (EC 3.6.3.19), no gene assigned.
- Maltose [periplasm] + Phosphoenolpyruvate [cytosol] -> Maltose 6-phosphate [cytosol] + Pyruvate [cytosol]. maltose transport via PEP:Pyr PTS, periplasmatic, no gene assigned.
- L-malate [extracellular space] <-> L-malate [periplasm]. (S)-malate(2-) diffusion extracellular to periplasm, no gene assigned.
- 2 H+ [periplasm] + L-malate [periplasm] -> 2 H+ [cytosol] + L-malate [cytosol]. Malate transport via proton symport (2 H), periplasmatic, no gene assigned.
- H+ [periplasm] + L-malate [periplasm] <-> H+ [cytosol] + L-malate [cytosol]. L-malate reversible transport via proton symport, periplasmatic, no gene assigned.
- D-Mannose 6-phosphate [extracellular space] <-> D-Mannose 6-phosphate [periplasm]. D-Mannose 6-phosphate diffusion extracellular to periplasm, no gene assigned.
- D-Mannose 6-phosphate [periplasm] + 2 phosphate [cytosol] -> D-Mannose 6-phosphate [cytosol] + 2 phosphate [periplasm]. Mannose-6-phosphate transport via phosphate antiport, periplasmatic, no gene assigned.
- mannotriose (beta-1,4) [extracellular space] <-> mannotriose (beta-1,4) [periplasm]. mannotriose (beta-1,4) diffusion extracellular to periplasm, no gene assigned.
- ATP [cytosol] + H2O [cytosol] + mannotriose (beta-1,4) [periplasm] -> ADP [cytosol] + H+ [cytosol] + mannotriose (beta-1,4) [cytosol] + phosphate [cytosol]. mannotriose transport via ABC transporter, periplasmatic, no gene assigned.
- D-Mannose [extracellular space] <-> D-Mannose [periplasm]. D-Mannose diffusion extracellular to periplasm, no gene assigned.
- ATP [cytosol] + H2O [cytosol] + D-Mannose [periplasm] -> ADP [cytosol] + H+ [cytosol] + D-Mannose [cytosol] + phosphate [cytosol]. mannose transport via ABC transporter, periplasmatic, no gene assigned.
- D-Mannose [periplasm] + Phosphoenolpyruvate [cytosol] -> D-Mannose 6-phosphate [cytosol] + Pyruvate [cytosol]. D-mannose transport via PEP:Pyr PTS, periplasmatic, no gene assigned.
- Midazolam-Glucuronide [extracellular space] <-> Midazolam-Glucuronide [periplasm]. Midazolam-Glucuronide diffusion extracellular to periplasm, no gene assigned.
- H+ [periplasm] + Midazolam-Glucuronide [periplasm] -> H+ [cytosol] + Midazolam-Glucuronide [cytosol]. Glucuronate transport in via proton symport Midazolam-glucuronide, periplasmatic, no gene assigned.
- Midazolam Glucuronide [extracellular space] <-> Midazolam Glucuronide [periplasm]. Midazolam Glucuronide diffusion extracellular to periplasm, no gene assigned.
- H+ [periplasm] + Midazolam Glucuronide [periplasm] -> H+ [cytosol] + Midazolam Glucuronide [cytosol]. Glucuronate transport in via proton symport Midazolam Glucuronide, periplasmatic, no gene assigned.
- Midazolam [cytosol] -> Midazolam [periplasm]. beta-glucuronidase reaction product export Midazolam, periplasmatic, no gene assigned.
- Midazolam [extracellular space] <-> Midazolam [periplasm]. Midazolam diffusion extracellular to periplasm, no gene assigned.
- Melibiose [extracellular space] <-> Melibiose [periplasm]. Melibiose diffusion extracellular to periplasm, no gene assigned.
- H+ [periplasm] + Melibiose [periplasm] <-> H+ [cytosol] + Melibiose [cytosol]. Melibiose transport in via symport, reversible, periplasmatic, no gene assigned.
- methanol [extracellular space] <-> methanol [periplasm]. methanol diffusion extracellular to periplasm, no gene assigned.
- methanol [periplasm] <-> methanol [cytosol]. Methanol Diffusion, periplasmatic, no gene assigned.
- L-methionyl-L-alanine [extracellular space] <-> L-methionyl-L-alanine [periplasm]. L-methionyl-L-alanine diffusion extracellular to periplasm, no gene assigned.
- ATP [cytosol] + H2O [cytosol] + L-methionyl-L-alanine [periplasm] -> ADP [cytosol] + H+ [cytosol] + L-methionyl-L-alanine [cytosol] + phosphate [cytosol]. L-methionyl-L-alanine transport via ABC system, periplasmatic, no gene assigned.
- L-methionine-R-sulfoxide [extracellular space] <-> L-methionine-R-sulfoxide [periplasm]. L-methionine-R-sulfoxide diffusion extracellular to periplasm, no gene assigned.
- ATP [cytosol] + H2O [cytosol] + L-methionine-R-sulfoxide [periplasm] -> ADP [cytosol] + H+ [cytosol] + L-methionine-R-sulfoxide [cytosol] + phosphate [cytosol]. L-methionine R-oxide transport via ABC system, periplasmatic, no gene assigned.
- L-Methionine Sulfoxide [extracellular space] <-> L-Methionine Sulfoxide [periplasm]. L-Methionine Sulfoxide diffusion extracellular to periplasm, no gene assigned.
- ATP [cytosol] + H2O [cytosol] + L-Methionine Sulfoxide [periplasm] -> ADP [cytosol] + H+ [cytosol] + L-Methionine Sulfoxide [cytosol] + phosphate [cytosol]. L-methionine S-oxide transport via ABC system, periplasmatic, no gene assigned.
- D-Methionine [extracellular space] <-> D-Methionine [periplasm]. D-Methionine diffusion extracellular to periplasm, no gene assigned.
- ATP [cytosol] + H2O [cytosol] + D-Methionine [periplasm] -> ADP [cytosol] + H+ [cytosol] + D-Methionine [cytosol] + phosphate [cytosol]. D-methionine transport via ABC system, periplasmatic, no gene assigned.
- L-methionine [extracellular space] <-> L-methionine [periplasm]. L-methionine diffusion extracellular to periplasm, no gene assigned.
- magnesium [extracellular space] <-> magnesium [periplasm]. magnesium diffusion extracellular to periplasm, no gene assigned.
- ATP [cytosol] + H2O [cytosol] + magnesium [periplasm] -> ADP [cytosol] + H+ [cytosol] + magnesium [cytosol] + phosphate [cytosol]. magnesium transport via ABC system, periplasmatic, no gene assigned.
- magnesium [cytosol] <-> magnesium [periplasm]. magnesium transport in/out via permease (no H+), periplasmatic, no gene assigned.
- Misonidazole Glucuronide [extracellular space] <-> Misonidazole Glucuronide [periplasm]. Misonidazole Glucuronide diffusion extracellular to periplasm, no gene assigned.
- H+ [periplasm] + Misonidazole Glucuronide [periplasm] -> H+ [cytosol] + Misonidazole Glucuronide [cytosol]. Glucuronate transport in via proton symport Misonidazole Glucuronide, periplasmatic, no gene assigned.
- Misonidazole [cytosol] -> Misonidazole [periplasm]. beta-glucuronidase reaction product export Misonidazole, periplasmatic, no gene assigned.
- Misonidazole [extracellular space] <-> Misonidazole [periplasm]. Misonidazole diffusion extracellular to periplasm, no gene assigned.
- Menaquinone 8 [cytosol] <-> Menaquinone 8 [periplasm]. Menaquinone Secretion/ Uptake (Menaquinone 8), periplasmatic, no gene assigned.
- Menaquinone 8 [extracellular space] <-> Menaquinone 8 [periplasm]. Menaquinone 8 diffusion extracellular to periplasm, no gene assigned.
- Mn2+ [extracellular space] <-> Mn2+ [periplasm]. Mn2+ diffusion extracellular to periplasm, no gene assigned.
- H+ [periplasm] + Mn2+ [periplasm] -> H+ [cytosol] + Mn2+ [cytosol]. manganese transport in via proton symport, periplasmatic, no gene assigned.
- D-Mannitol [extracellular space] <-> D-Mannitol [periplasm]. D-Mannitol diffusion extracellular to periplasm, no gene assigned.
- D-Mannitol [periplasm] + Phosphoenolpyruvate [cytosol] -> D-Mannitol 1-phosphate [cytosol] + Pyruvate [cytosol]. mannitol transport via PEP:Pyr PTS, periplasmatic, no gene assigned.

Subsystem: Transport, periplasmatic